Cardiolipin Biosynthesis CL(13:0/a-13:0/14:0/i-22:0) (SMP0196033, PW197726)

Organism: Homo sapiens
Category: Metabolite Pathway / Metabolic

Reactions among these elements
1. Dihydroxyacetone phosphate + NADH => Glycerol 3-phosphate + NAD; catalysed by Glycerol-3-phosphate dehydrogenase [NAD(+)], cytoplasmic (GPD1)

Proteins
Glycerol-3-phosphate dehydrogenase [NAD(+)], cytoplasmic (GPD1, P21695); 1-Acyl-sn-glycerol-3-phosphate acyltransferase epsilon (AGPAT5, Q9NUQ2); Phosphatidate cytidylyltransferase 2 (CDS2, O95674); CDP-diacylglycerol--glycerol-3-phosphate 3-phosphatidyltransferase, mitochondrial (PGS1, Q32NB8); Phosphatidylglycerophosphatase and protein-tyrosine phosphatase 1 (PTPMT1, Q8WUK0); Cardiolipin synthase (CRLS1, Q9UJA2); Glycerol-3-phosphate acyltransferase

Genes in the diagram
GPAM

Metabolites
Anteisotridecanoyl-CoA; Coenzyme A; Cytidine monophosphate; Cytidine triphosphate; Dihydroxyacetone phosphate; Glycerol 3-phosphate; Hydrogen Ion; NAD; NADH; PG(16:0/16:0); Phosphate; Pyrophosphate; Tridecanoyl-CoA; Water

Summary
Cardiolipin (CL) is an important component of the inner mitochondrial membrane where it constitutes about 20% of the total lipid composition. It is essential for the optimal function of numerous enzymes that are involved in mitochondrial energy metabolism (Wikipedia). Cardiolipin biosynthesis occurs mainly in the mitochondria, but there also exists an alternative synthesis route for CDP-diacylglycerol that takes place in the endoplasmic reticulum. This second route may supplement this pathway. All membrane-localized enzymes are coloured dark green in the image. First, dihydroxyacetone phosphate (or glycerone phosphate) from glycolysis is used by the cytosolic enzyme glycerol-3-phosphate dehydrogenase [NAD(+)] to synthesize sn-glycerol 3-phosphate. Second, the mitochondrial outer membrane enzyme glycerol-3-phosphate acyltransferase esterifies an acyl-group to the sn-1 position of sn-glycerol 3-phosphate to form 1-acyl-sn-glycerol 3-phosphate (lysophosphatidic acid or LPA). Third, the enzyme 1-acyl-sn-glycerol-3-phosphate acyltransferase converts LPA into phosphatidic acid (PA or 1,2-diacyl-sn-glycerol 3-phosphate) by esterifying an acyl-group to the sn-2 position of the glycerol backbone. PA is then transferred to the inner mitochondrial membrane to continue cardiolipin synthesis. Fourth, magnesium-dependent phosphatidate cytidylyltransferase catalyzes the conversion of PA into CDP-diacylglycerol. Fifth, CDP-diacylglycerol--glycerol-3-phosphate 3-phosphatidyltransferase synthesizes phosphatidylglycerophosphate (PGP). Sixth, phosphatidylglycerophosphatase and protein-tyrosine phosphatase dephosphorylates PGP to form phosphatidylglycerol (PG). Last, cardiolipin synthase catalyzes the synthesis of cardiolipin by transferring a phosphatidyl group from a second CDP-diacylglycerol to PG. It requires a divalent metal cation cofactor.

References
PMID 16678169, PMID 21173190, PMID 22409430, PMID 18238778, PMID 24549054, PMID 7772607, PMID 14702039, PMID 17974005